Pathway: Metabolic pathways - Arabidopsis lyrata (lyrate rockcress) (part 2 of 13)
KEGG pathway aly01100
Organism: Arabidopsis lyrata (lyrate rockcress) (Eukaryotes > Plants > Eudicots > Mustard family)
Genes are placed on KEGG's reference pathway by orthology. The organism may not use every step.
Only part of this genome's gene assignments is listed here.

[N-glycan precursor biosynthesis (module M00055, complete in this genome)]
Step 13: Dolichyl beta-D-glucosyl phosphate + (GlcNAc)2 (Man)9 (PP-Dol)1 <=> (Glc)1 (GlcNAc)2 (Man)9 (PP-Dol)1. Dolichyl D-glucosyl phosphate + G00007 <=> Dolichyl phosphate + G10598 (R06262, EC 2.4.1.267). Catalysed by alpha-1,3-glucosyltransferase: 9304845.
Step 14: (Glc)1 (GlcNAc)2 (Man)9 (PP-Dol)1 <=> (Glc)2 (GlcNAc)2 (Man)9 (PP-Dol)1. Dolichyl D-glucosyl phosphate + G10598 <=> Dolichyl phosphate + G10599 (R06263, EC 2.4.1.265). Catalysed by alpha-1,3-glucosyltransferase: 9318039.
Step 15: (Glc)2 (GlcNAc)2 (Man)9 (PP-Dol)1 <=> (Glc)3 (GlcNAc)2 (Man)9 (PP-Dol)1. Dolichyl D-glucosyl phosphate + G10599 <=> Dolichyl phosphate + G00008 (R06264, EC 2.4.1.256). Catalysed by alpha-1,2-glucosyltransferase: 9307041.

[Reductive pentose phosphate cycle (Calvin cycle) (module M00165, complete in this genome)]
Step 1: CO2 + D-Ribulose 1,5-bisphosphate <=> 3-Phospho-D-glycerate. D-Ribulose 1,5-bisphosphate + CO2 + H2O <=> 2 3-Phospho-D-glycerate (R00024, EC 4.1.1.39). Catalysed by ribulose-bisphosphate carboxylase large chain: rbcL (32283048); ribulose-bisphosphate carboxylase small chain: 110226891, 9304848, 9306912, 9324639.
Step 2: 3-Phospho-D-glycerate <=> 3-Phospho-D-glyceroyl phosphate. ATP + 3-Phospho-D-glycerate <=> ADP + 3-Phospho-D-glyceroyl phosphate (R01512, EC 2.7.2.3). Catalysed by phosphoglycerate kinase: 9318856, 9325316, 9330626.
Step 3: 3-Phospho-D-glyceroyl phosphate <=> D-Glyceraldehyde 3-phosphate. D-Glyceraldehyde 3-phosphate + Orthophosphate + NAD+ <=> 3-Phospho-D-glyceroyl phosphate + NADH + H+ (R01061, EC 1.2.1.12). Catalysed by glyceraldehyde 3-phosphate dehydrogenase (phosphorylating): 9318398, 9325314, 9326068, 9328964. Alternatively: D-Glyceraldehyde 3-phosphate + Orthophosphate + NADP+ <=> 3-Phospho-D-glyceroyl phosphate + NADPH + H+ (R01063, EC 1.2.1.13). Catalysed by glyceraldehyde-3-phosphate dehydrogenase (NADP+) (phosphorylating): 9311398, 9326040, 9327306.
Step 4: D-Glyceraldehyde 3-phosphate <=> Glycerone phosphate (R01015, EC 5.3.1.1). Catalysed by triosephosphate isomerase (TIM): 9314102, 9314604.
Step 5: D-Glyceraldehyde 3-phosphate + Glycerone phosphate <=> D-Fructose 1,6-bisphosphate. D-Fructose 1,6-bisphosphate <=> Glycerone phosphate + D-Glyceraldehyde 3-phosphate (R01068, EC 4.1.2.13). Catalysed by fructose-bisphosphate aldolase, class I: 110227833, 9302900, 9303634, 9305677, 9312243, 9312801, 9314611, 9317511.
Step 6: D-Fructose 1,6-bisphosphate <=> D-Fructose 6-phosphate. D-Fructose 1,6-bisphosphate + H2O <=> D-Fructose 6-phosphate + Orthophosphate (R00762, EC 3.1.3.11). Catalysed by fructose-1,6-bisphosphatase I: 9300972, 9314022, 9330022.
Step 7: D-Fructose 6-phosphate + D-Glyceraldehyde 3-phosphate <=> D-Erythrose 4-phosphate + D-Xylulose 5-phosphate (R01067, EC 2.2.1.1). Catalysed by transketolase: 9309039, 9314416.
Step 8: D-Erythrose 4-phosphate + Glycerone phosphate <=> Sedoheptulose 1,7-bisphosphate. Sedoheptulose 1,7-bisphosphate <=> Glycerone phosphate + D-Erythrose 4-phosphate (R01829, EC 4.1.2.13). Catalysed by fructose-bisphosphate aldolase, class I: 110227833, 9302900, 9303634, 9305677, 9312243, 9312801, 9314611, 9317511.
Step 9: From the product of step 7: D-Erythrose 4-phosphate + D-Fructose 6-phosphate <=> Sedoheptulose 7-phosphate + D-Glyceraldehyde 3-phosphate. Sedoheptulose 7-phosphate + D-Glyceraldehyde 3-phosphate <=> D-Erythrose 4-phosphate + D-Fructose 6-phosphate (R08575, EC 2.2.1.2). Catalysed by transaldolase: 9309679, 9325985.
Step 10: From the product of step 8: Sedoheptulose 1,7-bisphosphate <=> Sedoheptulose 7-phosphate. Sedoheptulose 1,7-bisphosphate + H2O <=> Sedoheptulose 7-phosphate + Orthophosphate (R01845, EC 3.1.3.37). Catalysed by sedoheptulose-bisphosphatase: 9312404.
Step 11: Sedoheptulose 7-phosphate + D-Glyceraldehyde 3-phosphate <=> D-Ribose 5-phosphate + D-Xylulose 5-phosphate (R01641, EC 2.2.1.1). Catalysed by transketolase: 9309039, 9314416.
Step 12: D-Ribose 5-phosphate <=> D-Ribulose 5-phosphate (R01056, EC 5.3.1.6). Catalysed by ribose 5-phosphate isomerase A: 110228369, 9301435, 9320537, 9323409.
Step 13: From the product of step 11: D-Xylulose 5-phosphate <=> D-Ribulose 5-phosphate. D-Ribulose 5-phosphate <=> D-Xylulose 5-phosphate (R01529, EC 5.1.3.1). Catalysed by ribulose-phosphate 3-epimerase: 9300808, 9320323, 9322470, 9324027.
Step 14: D-Ribulose 5-phosphate <=> D-Ribulose 1,5-bisphosphate. ATP + D-Ribulose 5-phosphate <=> ADP + D-Ribulose 1,5-bisphosphate (R01523, EC 2.7.1.19). Catalysed by phosphoribulokinase: 9327029.

[Monolignol biosynthesis, phenylalanine/tyrosine => monolignol (module M00039, complete in this genome)]
Step 1: L-Phenylalanine <=> trans-Cinnamate. L-Phenylalanine <=> trans-Cinnamate + Ammonia (R00697, EC 4.3.1.24). Catalysed by phenylalanine ammonia-lyase: 9309209, 9312266, 9317554, 9318728.
Step 2: trans-Cinnamate <=> 4-Coumarate. trans-Cinnamate + [Reduced NADPH---hemoprotein reductase] + Oxygen <=> 4-Coumarate + [Oxidized NADPH---hemoprotein reductase] + H2O (R02253, EC 1.14.14.91). Catalysed by trans-cinnamate 4-monooxygenase: 9317181.
Step 3: New starting compound: L-Tyrosine <=> 4-Coumarate. Reaction R00737.
Step 4: 4-Coumarate <=> p-Coumaroyl-CoA. ATP + 4-Coumarate + CoA <=> AMP + Diphosphate + p-Coumaroyl-CoA (R01616, EC 6.2.1.12). Catalysed by 4-coumarate--CoA ligase: 9302623, 9306078, 9308807, 9319361, 9321496, 9322511, 9324368, 9327714.
Step 5: p-Coumaroyl-CoA <=> 4-Hydroxycinnamyl aldehyde. 4-Hydroxycinnamyl aldehyde + CoA + NADP+ <=> p-Coumaroyl-CoA + NADPH + H+ (R01615, EC 1.2.1.44). Catalysed by cinnamoyl-CoA reductase: 110224260, 9326201.
Step 6: 4-Hydroxycinnamyl aldehyde <=> 4-Coumaryl alcohol. 4-Hydroxycinnamyl aldehyde + NADPH + H+ <=> 4-Coumaryl alcohol + NADP+ (R07437, EC 1.1.1.195). Catalysed by cinnamyl-alcohol dehydrogenase: 9302914, 9305024, 9305026, 9305027, 9305236, 9316464, 9319250, 9324951; cinnamyl-alcohol dehydrogenase: 9315583, 9326958.
Step 7: From the product of step 4: p-Coumaroyl-CoA <=> 4-Coumaroylshikimate. p-Coumaroyl-CoA + Shikimate <=> CoA + 4-Coumaroylshikimate (R02416, EC 2.3.1.133). Catalysed by shikimate O-hydroxycinnamoyltransferase: 9300608, 9322309, 9327949.
Step 8: 4-Coumaroylshikimate <=> 5-O-Caffeoylshikimic acid. 4-Coumaroylshikimate + [Reduced NADPH---hemoprotein reductase] + Oxygen <=> 5-O-Caffeoylshikimic acid + [Oxidized NADPH---hemoprotein reductase] + H2O (R06582, EC 1.14.14.96). Catalysed by 5-O-(4-coumaroyl)-D-quinate 3'-monooxygenase: 9315964.
Step 9: 5-O-Caffeoylshikimic acid <=> Caffeoyl-CoA. 5-O-Caffeoylshikimic acid + CoA <=> Caffeoyl-CoA + Shikimate (R07433, EC 2.3.1.133). Catalysed by shikimate O-hydroxycinnamoyltransferase: 9300608, 9322309, 9327949.
Step 10: Caffeoyl-CoA <=> Feruloyl-CoA. S-Adenosyl-L-methionine + Caffeoyl-CoA <=> S-Adenosyl-L-homocysteine + Feruloyl-CoA (R01942, EC 2.1.1.104). Catalysed by caffeoyl-CoA O-methyltransferase: 9305249, 9305692, 9324710, 9326760.
Step 11: Feruloyl-CoA <=> Coniferyl aldehyde. Coniferyl aldehyde + CoA + NADP+ <=> Feruloyl-CoA + NADPH + H+ (R02193, EC 1.2.1.44). Catalysed by cinnamoyl-CoA reductase: 110224260, 9326201.
Step 12: Coniferyl aldehyde <=> Coniferyl alcohol. Coniferyl alcohol + NADP+ <=> Coniferyl aldehyde + NADPH + H+ (R02593, EC 1.1.1.195). Catalysed by cinnamyl-alcohol dehydrogenase: 9302914, 9305024, 9305026, 9305027, 9305236, 9316464, 9319250, 9324951; cinnamyl-alcohol dehydrogenase: 9315583, 9326958.
Step 13: From the product of step 11: Coniferyl aldehyde <=> 5-Hydroxyconiferaldehyde. Coniferyl aldehyde + NADPH + H+ + Oxygen <=> 5-Hydroxyconiferaldehyde + NADP+ + H2O (R06572, EC 1.14.13.-). Catalysed by ferulate-5-hydroxylase: 9303101, 9304951, 9307157.
Step 14: 5-Hydroxyconiferaldehyde <=> Sinapoyl aldehyde. 5-Hydroxyconiferaldehyde + S-Adenosyl-L-methionine <=> Sinapoyl aldehyde + S-Adenosyl-L-homocysteine (R06576, EC 2.1.1.68). Catalysed by caffeic acid 3-O-methyltransferase / acetylserotonin O-methyltransferase / flavone 3'-O-methyltransferase: 9302094, 9302099, 9303555, 9303558.
Step 15: Sinapoyl aldehyde <=> Sinapyl alcohol. Sinapyl alcohol + NADP+ <=> Sinapoyl aldehyde + NADPH + H+ (R03918, EC 1.1.1.195). Catalysed by cinnamyl-alcohol dehydrogenase: 9302914, 9305024, 9305026, 9305027, 9305236, 9316464, 9319250, 9324951; cinnamyl-alcohol dehydrogenase: 9315583, 9326958.

[Citrate cycle (TCA cycle, Krebs cycle) (module M00009, complete in this genome)]
Step 1: Acetyl-CoA + Oxaloacetate <=> Citrate. Citrate + CoA <=> Acetyl-CoA + H2O + Oxaloacetate (R00351, EC 2.3.3.1). Catalysed by citrate synthase: 9312603, 9314305, 9314306, 9316174, 9317939.
Step 2: Citrate <=> Isocitrate. Citrate <=> cis-Aconitate + H2O (R01325, EC 4.2.1.3). Catalysed by aconitate hydratase: 110229838, 9303604, 9305129, 9306509, 9319771. Then: Isocitrate <=> cis-Aconitate + H2O (R01900, EC 4.2.1.3). Catalysed by aconitate hydratase: 110229838, 9303604, 9305129, 9306509, 9319771. Alternatively: Citrate <=> Isocitrate (R01324, EC 4.2.1.3). Catalysed by aconitate hydratase: 110229838, 9303604, 9305129, 9306509, 9319771.
Step 3: Isocitrate <=> 2-Oxoglutarate. Isocitrate + NADP+ <=> Oxalosuccinate + NADPH + H+ (R01899, EC 1.1.1.42). Catalysed by isocitrate dehydrogenase: 9309747, 9323052, 9330628. Then: Oxalosuccinate <=> 2-Oxoglutarate + CO2 (R00268, EC 1.1.1.42). Catalysed by isocitrate dehydrogenase: 9309747, 9323052, 9330628. Alternatively: Isocitrate + NADP+ <=> 2-Oxoglutarate + CO2 + NADPH + H+ (R00267, EC 1.1.1.42). Catalysed by isocitrate dehydrogenase: 9309747, 9323052, 9330628. Alternatively: Isocitrate + NAD+ <=> 2-Oxoglutarate + CO2 + NADH + H+ (R00709, EC 1.1.1.41). Catalysed by isocitrate dehydrogenase (NAD+): 9303153, 9305145, 9307093, 9320108, 9320824, 9329788.
Step 4: 2-Oxoglutarate + Enzyme N6-(lipoyl)lysine => [Dihydrolipoyllysine-residue succinyltransferase] S-succinyldihydrolipoyllysine. 2-Oxoglutarate + Thiamin diphosphate <=> 3-Carboxy-1-hydroxypropyl-ThPP + CO2 (R00621, EC 1.2.4.2). Catalysed by 2-oxoglutarate dehydrogenase E1 component: 9302761, 9314101. Then: 3-Carboxy-1-hydroxypropyl-ThPP + Enzyme N6-(lipoyl)lysine <=> [Dihydrolipoyllysine-residue succinyltransferase] S-succinyldihydrolipoyllysine + Thiamin diphosphate (R03316, EC 1.2.4.2). Catalysed by 2-oxoglutarate dehydrogenase E1 component: 9302761, 9314101. Alternatively: 2-Oxoglutarate + Enzyme N6-(lipoyl)lysine <=> [Dihydrolipoyllysine-residue succinyltransferase] S-succinyldihydrolipoyllysine + CO2 (R01700, EC 1.2.4.2). Catalysed by 2-oxoglutarate dehydrogenase E1 component: 9302761, 9314101.
Step 5: [Dihydrolipoyllysine-residue succinyltransferase] S-succinyldihydrolipoyllysine => Succinyl-CoA + Enzyme N6-(dihydrolipoyl)lysine. Succinyl-CoA + Enzyme N6-(dihydrolipoyl)lysine <=> CoA + [Dihydrolipoyllysine-residue succinyltransferase] S-succinyldihydrolipoyllysine (R02570, EC 2.3.1.61). Catalysed by 2-oxoglutarate dehydrogenase E2 component (dihydrolipoamide succinyltransferase): 9300449, 9305659.
Step 6: Enzyme N6-(dihydrolipoyl)lysine <=> Enzyme N6-(lipoyl)lysine. Enzyme N6-(dihydrolipoyl)lysine + NAD+ <=> Enzyme N6-(lipoyl)lysine + NADH + H+ (R07618, EC 1.8.1.4). Catalysed by dihydrolipoyl dehydrogenase: 9306249, 9319102, 9321261, 9330152.
Step 7: Succinyl-CoA <=> Succinate. GTP + Succinate + CoA <=> GDP + Orthophosphate + Succinyl-CoA (R00432, EC 6.2.1.4). Catalysed by succinyl-CoA synthetase alpha subunit: 9307386, 9310186; succinyl-CoA synthetase beta subunit: 9320268. Alternatively: ITP + Succinate + CoA <=> IDP + Orthophosphate + Succinyl-CoA (R00727, EC 6.2.1.4). Catalysed by succinyl-CoA synthetase alpha subunit: 9307386, 9310186; succinyl-CoA synthetase beta subunit: 9320268.
Step 8: Succinate <=> Fumarate. Quinone + Succinate <=> Hydroquinone + Fumarate (R02164, EC 1.3.5.1). Catalysed by succinate dehydrogenase (ubiquinone) flavoprotein subunit: 9302813, 9320201; succinate dehydrogenase (ubiquinone) iron-sulfur subunit: 9302725, 9304714, 9313115; succinate dehydrogenase (ubiquinone) cytochrome b560 subunit: 9307450; succinate dehydrogenase (ubiquinone) subunit 4: 9318138.
Step 9: Fumarate <=> (S)-Malate. (S)-Malate <=> Fumarate + H2O (R01082, EC 4.2.1.2). Catalysed by fumarate hydratase, class II: 9300161, 9316376.
Step 10: (S)-Malate <=> Oxaloacetate. (S)-Malate + NAD+ <=> Oxaloacetate + NADH + H+ (R00342, EC 1.1.1.37). Catalysed by malate dehydrogenase: 9299740, 9302237, 9328278; malate dehydrogenase: 9309482, 9311912, 9314701, 9318975, 9330491.

[Tocopherol/tocotorienol biosynthesis, homogentisate + phytyl/geranylgeranyl-PP => tocopherol/tocotorienol (module M00112, complete in this genome)]
Step 1: Phytyl diphosphate + Homogentisate <=> 2-Methyl-6-phytylquinol. Phytyl diphosphate + Homogentisate <=> 2-Methyl-6-phytylquinol + Diphosphate + CO2 (R07500, EC 2.5.1.115). Catalysed by homogentisate phytyltransferase / homogentisate geranylgeranyltransferase: 9322319.
Step 2: 2-Methyl-6-phytylquinol <=> 2,3-Dimethyl-5-phytylquinol. 2-Methyl-6-phytylquinol + S-Adenosyl-L-methionine <=> 2,3-Dimethyl-5-phytylquinol + S-Adenosyl-L-homocysteine (R07501, EC 2.1.1.295). Catalysed by MPBQ/MSBQ methyltransferase: 9312789.
Step 3: 2,3-Dimethyl-5-phytylquinol <=> gamma-Tocopherol (R07502, EC 5.5.1.24). Catalysed by tocopherol cyclase: 9305317.
Step 4: gamma-Tocopherol <=> alpha-Tocopherol. S-Adenosyl-L-methionine + gamma-Tocopherol <=> S-Adenosyl-L-homocysteine + alpha-Tocopherol (R07236, EC 2.1.1.95). Catalysed by tocopherol O-methyltransferase: 9322850.
Step 5: From the product of step 1: 2-Methyl-6-phytylquinol <=> delta-Tocopherol (R07503, EC 5.5.1.24). Catalysed by tocopherol cyclase: 9305317.
Step 6: delta-Tocopherol <=> beta-Tocopherol. delta-Tocopherol + S-Adenosyl-L-methionine <=> beta-Tocopherol + S-Adenosyl-L-homocysteine (R07504, EC 2.1.1.95). Catalysed by tocopherol O-methyltransferase: 9322850.
Step 7: From the substrate of step 1: Geranylgeranyl diphosphate + Homogentisate <=> 6-Geranylgeranyl-2-methylbenzene-1,4-diol. Geranylgeranyl diphosphate + Homogentisate <=> Diphosphate + 6-Geranylgeranyl-2-methylbenzene-1,4-diol + CO2 (R10708, EC 2.5.1.116). Catalysed by homogentisate phytyltransferase / homogentisate geranylgeranyltransferase: 9322319.
Step 8: 6-Geranylgeranyl-2-methylbenzene-1,4-diol <=> 6-Geranylgeranyl-2,3-dimethylbenzene-1,4-diol. S-Adenosyl-L-methionine + 6-Geranylgeranyl-2-methylbenzene-1,4-diol <=> S-Adenosyl-L-homocysteine + 6-Geranylgeranyl-2,3-dimethylbenzene-1,4-diol (R10710, EC 2.1.1.295). Catalysed by MPBQ/MSBQ methyltransferase: 9312789.
Step 9: 6-Geranylgeranyl-2,3-dimethylbenzene-1,4-diol <=> gamma-Tocotrienol. gamma-Tocotrienol <=> 6-Geranylgeranyl-2,3-dimethylbenzene-1,4-diol (R10624, EC 5.5.1.24). Catalysed by tocopherol cyclase: 9305317.
Step 10: gamma-Tocotrienol <=> alpha-Tocotrienol. S-Adenosyl-L-methionine + gamma-Tocotrienol <=> S-Adenosyl-L-homocysteine + alpha-Tocotrienol (R10491, EC 2.1.1.95). Catalysed by tocopherol O-methyltransferase: 9322850.
Step 11: From the product of step 7: 6-Geranylgeranyl-2-methylbenzene-1,4-diol <=> delta-Tocotrienol. delta-Tocotrienol <=> 6-Geranylgeranyl-2-methylbenzene-1,4-diol (R10623, EC 5.5.1.24). Catalysed by tocopherol cyclase: 9305317.
Step 12: delta-Tocotrienol <=> beta-Tocotrienol. S-Adenosyl-L-methionine + delta-Tocotrienol <=> S-Adenosyl-L-homocysteine + beta-Tocotrienol (R10492, EC 2.1.1.95). Catalysed by tocopherol O-methyltransferase: 9322850.

[Tetrahydrofolate biosynthesis, GTP => THF (module M00126, complete in this genome)]
Step 1: GTP <=> Formamidopyrimidine nucleoside triphosphate. GTP + H2O <=> Formamidopyrimidine nucleoside triphosphate (R00428, EC 3.5.4.16). Catalysed by GTP cyclohydrolase IA: 9318587.
Step 2: Formamidopyrimidine nucleoside triphosphate <=> 2,5-Diaminopyrimidine nucleoside triphosphate. Formamidopyrimidine nucleoside triphosphate + H2O <=> 2,5-Diaminopyrimidine nucleoside triphosphate + Formate (R05046, EC 3.5.4.16). Catalysed by GTP cyclohydrolase IA: 9318587.
Step 3: 2,5-Diaminopyrimidine nucleoside triphosphate <=> 2,5-Diamino-6-(5'-triphosphoryl-3',4'-trihydroxy-2'-oxopentyl)-amino-4-oxopyrimidine (R05048, EC 3.5.4.16). Catalysed by GTP cyclohydrolase IA: 9318587.
Step 4: 2,5-Diamino-6-(5'-triphosphoryl-3',4'-trihydroxy-2'-oxopentyl)-amino-4-oxopyrimidine <=> 7,8-Dihydroneopterin 3'-triphosphate. 7,8-Dihydroneopterin 3'-triphosphate + H2O <=> 2,5-Diamino-6-(5'-triphosphoryl-3',4'-trihydroxy-2'-oxopentyl)-amino-4-oxopyrimidine (R04639, EC 3.5.4.16). Catalysed by GTP cyclohydrolase IA: 9318587.
Step 5: 7,8-Dihydroneopterin 3'-triphosphate <=> Dihydroneopterin phosphate. Reaction R04638.
Step 6: Dihydroneopterin phosphate <=> 7,8-Dihydroneopterin. Reaction R04621.
  Alternative to steps 5-6: 7,8-Dihydroneopterin 3'-triphosphate <=> 7,8-Dihydroneopterin. 7,8-Dihydroneopterin 3'-triphosphate + 3 H2O <=> 7,8-Dihydroneopterin + 3 Orthophosphate (R04620, EC 3.1.3.1). Catalysed by alkaline phosphatase D: 9301609.
Step 7: 7,8-Dihydroneopterin <=> 6-(Hydroxymethyl)-7,8-dihydropterin. 7,8-Dihydroneopterin <=> Glycolaldehyde + 6-(Hydroxymethyl)-7,8-dihydropterin (R03504, EC 4.1.2.25). Catalysed by 7,8-dihydroneopterin aldolase/epimerase/oxygenase: 9302599, 9320929, 9321529.
Step 8: 6-(Hydroxymethyl)-7,8-dihydropterin <=> 6-Hydroxymethyl-7,8-dihydropterin diphosphate. ATP + 6-(Hydroxymethyl)-7,8-dihydropterin <=> AMP + 6-Hydroxymethyl-7,8-dihydropterin diphosphate (R03503, EC 2.7.6.3). Catalysed by 2-amino-4-hydroxy-6-hydroxymethyldihydropteridine diphosphokinase / dihydropteroate synthase: 9305475, 9324769.
Step 9: From the product of step 7: 6-(Hydroxymethyl)-7,8-dihydropterin <=> Dihydropteroate. 6-(Hydroxymethyl)-7,8-dihydropterin + 4-Aminobenzoate <=> Dihydropteroate + H2O (R03066, EC 2.5.1.15). Catalysed by 2-amino-4-hydroxy-6-hydroxymethyldihydropteridine diphosphokinase / dihydropteroate synthase: 9305475, 9324769.
Step 10: From the product of step 8: 6-Hydroxymethyl-7,8-dihydropterin diphosphate <=> Dihydropteroate. 6-Hydroxymethyl-7,8-dihydropterin diphosphate + 4-Aminobenzoate <=> Diphosphate + Dihydropteroate (R03067, EC 2.5.1.15). Catalysed by 2-amino-4-hydroxy-6-hydroxymethyldihydropteridine diphosphokinase / dihydropteroate synthase: 9305475, 9324769.
Step 11: Dihydropteroate <=> Dihydrofolate. ATP + Dihydropteroate + L-Glutamate <=> ADP + Orthophosphate + Dihydrofolate (R02237, EC 6.3.2.12, 6.3.2.17). Catalysed by folylpolyglutamate synthase: 110230025, 9307263, 9312385; dihydrofolate synthase: 9306705.
Step 12: Dihydrofolate <=> Tetrahydrofolate. Tetrahydrofolate + NAD+ <=> Dihydrofolate + NADH + H+ (R00936, EC 1.5.1.3). Catalysed by dihydrofolate reductase / thymidylate synthase: 9305209, 9316457, 9322288. Alternatively: Tetrahydrofolate + NADP+ <=> Dihydrofolate + NADPH + H+ (R00939, EC 1.5.1.3). Catalysed by dihydrofolate reductase / thymidylate synthase: 9305209, 9316457, 9322288.

[Pentose phosphate pathway (Pentose phosphate cycle) (module M00004, complete in this genome)]
Step 1: beta-D-Glucose 6-phosphate <=> D-Glucono-1,5-lactone 6-phosphate. beta-D-Glucose 6-phosphate + NADP+ <=> D-Glucono-1,5-lactone 6-phosphate + NADPH + H+ (R02736, EC 1.1.1.363, 1.1.1.49). Catalysed by glucose-6-phosphate 1-dehydrogenase: 9304711, 9306520, 9307617, 9313103, 9326778, 9328567. Alternatively: beta-D-Glucose 6-phosphate + NAD+ <=> D-Glucono-1,5-lactone 6-phosphate + NADH + H+ (R10907, EC 1.1.1.363). Catalysed by glucose-6-phosphate 1-dehydrogenase: 9304711, 9306520, 9307617, 9313103, 9326778, 9328567.
Step 2: D-Glucono-1,5-lactone 6-phosphate <=> 6-Phospho-D-gluconate. D-Glucono-1,5-lactone 6-phosphate + H2O <=> 6-Phospho-D-gluconate (R02035, EC 3.1.1.31). Catalysed by 6-phosphogluconolactonase: 9310262, 9310263, 9310264, 9313737, 9326080.
Step 3: 6-Phospho-D-gluconate <=> D-Ribulose 5-phosphate. 6-Phospho-D-gluconate + NADP+ <=> D-Ribulose 5-phosphate + CO2 + NADPH + H+ (R01528, EC 1.1.1.44). Catalysed by 6-phosphogluconate dehydrogenase: 9304654, 9318292, 9323978. Alternatively: 6-Phospho-D-gluconate + NAD+ <=> D-Ribulose 5-phosphate + CO2 + NADH + H+ (R10221, EC 1.1.1.343). Catalysed by 6-phosphogluconate dehydrogenase: 9304654, 9318292, 9323978.
Step 4: D-Ribulose 5-phosphate <=> D-Xylulose 5-phosphate. Reaction R01529 (9300808, 9320323, 9322470, 9324027), as in step 13 of module M00165.
Step 5: From the product of step 3: D-Ribulose 5-phosphate <=> D-Ribose 5-phosphate. Reaction R01056 (110228369, 9301435, 9320537, 9323409), as in step 12 of module M00165.
Step 6: D-Ribose 5-phosphate + D-Xylulose 5-phosphate <=> Sedoheptulose 7-phosphate + D-Glyceraldehyde 3-phosphate. Reaction R01641 (9309039, 9314416), as in step 11 of module M00165.
Step 7: Sedoheptulose 7-phosphate + D-Glyceraldehyde 3-phosphate <=> D-Erythrose 4-phosphate + D-Fructose 6-phosphate. Reaction R08575 (9309679, 9325985), as in step 9 of module M00165.
Step 8: D-Erythrose 4-phosphate + D-Xylulose 5-phosphate <=> D-Fructose 6-phosphate + D-Glyceraldehyde 3-phosphate. Reaction R01067 (9309039, 9314416), as in step 7 of module M00165.
Step 9: D-Fructose 6-phosphate <=> alpha-D-Glucose 6-phosphate. alpha-D-Glucose 6-phosphate <=> D-Fructose 6-phosphate (R13199, EC 5.3.1.9). Catalysed by glucose-6-phosphate isomerase: 9301563, 9305781.
Step 10: alpha-D-Glucose 6-phosphate <=> beta-D-Glucose 6-phosphate (R02739, EC 5.1.3.15, 5.3.1.9). Catalysed by glucose-6-phosphate 1-epimerase: 9300588, 9301136, 9305716, 9305838, 9309739, 9312693, 9320340; glucose-6-phosphate isomerase: 9301563, 9305781.

[Valine/isoleucine biosynthesis, pyruvate => valine / 2-oxobutanoate => isoleucine (module M00019, complete in this genome)]
Step 1: Pyruvate <=> (S)-2-Acetolactate. (S)-2-Acetolactate + CO2 <=> 2 Pyruvate (R00226, EC 2.2.1.6). Catalysed by acetolactate synthase I/II/III large subunit: 9311981; acetolactate synthase I/III small subunit: 9309835, 9317264.
Step 2: (S)-2-Acetolactate <=> 3-Hydroxy-3-methyl-2-oxobutanoic acid (R05071, EC 1.1.1.86). Catalysed by ketol-acid reductoisomerase: 9314298.
Step 3: 3-Hydroxy-3-methyl-2-oxobutanoic acid => (R)-2,3-Dihydroxy-3-methylbutanoate. (R)-2,3-Dihydroxy-3-methylbutanoate + NADP+ <=> 3-Hydroxy-3-methyl-2-oxobutanoic acid + NADPH + H+ (R04440, EC 1.1.1.86). Catalysed by ketol-acid reductoisomerase: 9314298.
  Alternative to steps 2-3: (S)-2-Acetolactate => (R)-2,3-Dihydroxy-3-methylbutanoate. (R)-2,3-Dihydroxy-3-methylbutanoate + NADP+ <=> (S)-2-Acetolactate + NADPH + H+ (R04439, EC 1.1.1.86). Catalysed by ketol-acid reductoisomerase: 9314298.
Step 4: (R)-2,3-Dihydroxy-3-methylbutanoate <=> 3-Methyl-2-oxobutanoic acid. (R)-2,3-Dihydroxy-3-methylbutanoate <=> 3-Methyl-2-oxobutanoic acid + H2O (R04441, EC 4.2.1.9). Catalysed by dihydroxy-acid dehydratase: 9319583.
Step 5: 3-Methyl-2-oxobutanoic acid <=> L-Valine. L-Valine + 2-Oxoglutarate <=> 3-Methyl-2-oxobutanoic acid + L-Glutamate (R01214, EC 2.6.1.42). Catalysed by branched-chain amino acid aminotransferase: 9301055, 9312058, 9325852, 9327617, 9328608, 9330294.
Step 6: New starting compound: 2-Oxobutanoate <=> (S)-2-Aceto-2-hydroxybutanoate. Pyruvate + 2-Oxobutanoate <=> (S)-2-Aceto-2-hydroxybutanoate + CO2 (R08648, EC 2.2.1.6). Catalysed by acetolactate synthase I/II/III large subunit: 9311981; acetolactate synthase I/III small subunit: 9309835, 9317264.
Step 7: (S)-2-Aceto-2-hydroxybutanoate <=> (R)-3-Hydroxy-3-methyl-2-oxopentanoate (R05069, EC 1.1.1.86). Catalysed by ketol-acid reductoisomerase: 9314298.
Step 8: (R)-3-Hydroxy-3-methyl-2-oxopentanoate => (R)-2,3-Dihydroxy-3-methylpentanoate. (R)-2,3-Dihydroxy-3-methylpentanoate + NADP+ <=> (R)-3-Hydroxy-3-methyl-2-oxopentanoate + NADPH + H+ (R05068, EC 1.1.1.86). Catalysed by ketol-acid reductoisomerase: 9314298.
Step 9: (R)-2,3-Dihydroxy-3-methylpentanoate <=> (S)-3-Methyl-2-oxopentanoic acid. (R)-2,3-Dihydroxy-3-methylpentanoate <=> (S)-3-Methyl-2-oxopentanoic acid + H2O (R05070, EC 4.2.1.9). Catalysed by dihydroxy-acid dehydratase: 9319583.
Step 10: (S)-3-Methyl-2-oxopentanoic acid <=> L-Isoleucine. L-Isoleucine + 2-Oxoglutarate <=> (S)-3-Methyl-2-oxopentanoic acid + L-Glutamate (R02199, EC 2.6.1.42). Catalysed by branched-chain amino acid aminotransferase: 9301055, 9312058, 9325852, 9327617, 9328608, 9330294.

[Glycolysis (Embden-Meyerhof pathway), glucose => pyruvate (module M00001, complete in this genome)]
Step 1: alpha-D-Glucose <=> alpha-D-Glucose 6-phosphate. ATP + alpha-D-Glucose <=> ADP + alpha-D-Glucose 6-phosphate (R01786, EC 2.7.1.1). Catalysed by hexokinase: 9303001, 9305522, 9321420, 9322084, 9330134, 9330315.
Step 2: alpha-D-Glucose 6-phosphate <=> D-Fructose 6-phosphate. Reaction R13199 (9301563, 9305781), as in step 9 of module M00004.
Step 3: D-Fructose 6-phosphate <=> D-Fructose 1,6-bisphosphate. ATP + D-Fructose 6-phosphate <=> ADP + D-Fructose 1,6-bisphosphate (R00756, EC 2.7.1.11). Catalysed by 6-phosphofructokinase 1: 110224918, 9302233, 9302518, 9303645, 9305311, 9305518, 9314686.
Step 4: D-Fructose 1,6-bisphosphate <=> Glycerone phosphate + D-Glyceraldehyde 3-phosphate. Reaction R01068 (110227833, 9302900, 9303634, 9305677, 9312243, 9312801, 9314611, 9317511), as in step 5 of module M00165.
Step 5: Glycerone phosphate <=> D-Glyceraldehyde 3-phosphate. Reaction R01015 (9314102, 9314604), as in step 4 of module M00165.
Step 6: D-Glyceraldehyde 3-phosphate <=> 3-Phospho-D-glyceroyl phosphate. Reaction R01061 (9318398, 9325314, 9326068, 9328964), as in step 3 of module M00165. Alternatively: Reaction R01063 (9311398, 9326040, 9327306), as in step 3 of module M00165.
Step 7: 3-Phospho-D-glyceroyl phosphate <=> 3-Phospho-D-glycerate. Reaction R01512 (9318856, 9325316, 9330626), as in step 2 of module M00165.
Step 8: 3-Phospho-D-glycerate <=> 2-Phospho-D-glycerate. 2-Phospho-D-glycerate <=> 3-Phospho-D-glycerate (R01518, EC 5.4.2.11, 5.4.2.12). Catalysed by 2,3-bisphosphoglycerate-dependent phosphoglycerate mutase: 9323779, 9326559; 2,3-bisphosphoglycerate-independent phosphoglycerate mutase: 9318640, 9325834; 2,3-bisphosphoglycerate-dependent phosphoglycerate mutase: 9309204, 9313818.
Step 9: 2-Phospho-D-glycerate <=> Phosphoenolpyruvate. 2-Phospho-D-glycerate <=> Phosphoenolpyruvate + H2O (R00658, EC 4.2.1.11). Catalysed by enolase 1/2/3: 9312244, 9315682, 9317125, 9325023.
Step 10: Phosphoenolpyruvate <=> Pyruvate. ATP + Pyruvate <=> ADP + Phosphoenolpyruvate (R00200, EC 2.7.1.40). Catalysed by pyruvate kinase: 9300528, 9300937, 9302016, 9303639, 9307418, 9312246, 9312389, 9312405, 9313721, 9315684, 9318395, 9321600, 9329785.

[Lycopene biosynthesis, geranylgeranyl-PP => lycopene (module M00097, complete in this genome)]
Step 1: Geranylgeranyl diphosphate <=> Prephytoene diphosphate. 2 Geranylgeranyl diphosphate <=> Diphosphate + Prephytoene diphosphate (R02065, EC 2.5.1.32). Catalysed by 15-cis-phytoene synthase: 9307825.
Step 2: Prephytoene diphosphate <=> 15-cis-Phytoene. Prephytoene diphosphate <=> Diphosphate + 15-cis-Phytoene (R04218, EC 2.5.1.32). Catalysed by 15-cis-phytoene synthase: 9307825.
Step 3: 15-cis-Phytoene <=> 15,9'-dicis-Phytofluene. 15-cis-Phytoene + Plastoquinone <=> 15,9'-dicis-Phytofluene + Plastoquinol (R09653, EC 1.3.5.5). Catalysed by 15-cis-phytoene desaturase: 9306401.
Step 4: 15,9'-dicis-Phytofluene <=> 9,15,9'-tricis-zeta-Carotene. 15,9'-dicis-Phytofluene + Plastoquinone <=> 9,15,9'-tricis-zeta-Carotene + Plastoquinol (R09654, EC 1.3.5.5). Catalysed by 15-cis-phytoene desaturase: 9306401.
Step 5: 9,15,9'-tricis-zeta-Carotene <=> 9,9'-dicis-zeta-Carotene (R09655, EC 5.2.1.12). Catalysed by zeta-carotene isomerase: 9328664.
Step 6: 9,9'-dicis-zeta-Carotene <=> 7,9,9'-tricis-Neurosporene. 9,9'-dicis-zeta-Carotene + Quinone <=> 7,9,9'-tricis-Neurosporene + Hydroquinone (R09656, EC 1.3.5.6). Catalysed by zeta-carotene desaturase: 9320542.
Step 7: 7,9,9'-tricis-Neurosporene <=> 7,9,7',9'-tetracis-Lycopene. 7,9,9'-tricis-Neurosporene + Quinone <=> 7,9,7',9'-tetracis-Lycopene + Hydroquinone (R09658, EC 1.3.5.6). Catalysed by zeta-carotene desaturase: 9320542.
Step 8: 7,9,7',9'-tetracis-Lycopene <=> Lycopene (R07512, EC 5.2.1.13). Catalysed by prolycopene isomerase: 9328422.
Step 9: From the product of step 2: 15-cis-Phytoene <=> all-trans-Phytofluene. Reaction R09692.
Step 10: all-trans-Phytofluene <=> all-trans-zeta-Carotene. all-trans-Phytofluene + Acceptor <=> all-trans-zeta-Carotene + Reduced acceptor (R04787, EC 1.3.5.5). Catalysed by 15-cis-phytoene desaturase: 9306401.
Step 11: all-trans-zeta-Carotene <=> all-trans-Neurosporene. all-trans-zeta-Carotene + Reduced acceptor + Oxygen <=> all-trans-Neurosporene + 2 H2O + Acceptor (R04798, EC 1.3.5.6). Catalysed by zeta-carotene desaturase: 9320542.
Step 12: all-trans-Neurosporene <=> Lycopene. all-trans-Neurosporene + Reduced acceptor + Oxygen <=> Lycopene + Acceptor + 2 H2O (R04800, EC 1.3.5.6). Catalysed by zeta-carotene desaturase: 9320542.

[Photorespiration (module M00532, complete in this genome)]
Step 1: D-Ribulose 1,5-bisphosphate <=> 2-Phosphoglycolate + 3-Phospho-D-glycerate. D-Ribulose 1,5-bisphosphate + Oxygen <=> 3-Phospho-D-glycerate + 2-Phosphoglycolate (R03140, EC 4.1.1.39). Catalysed by ribulose-bisphosphate carboxylase large chain: rbcL; ribulose-bisphosphate carboxylase small chain: 110226891, 9304848, 9306912, 9324639.
Step 2: 2-Phosphoglycolate <=> Glycolate. 2-Phosphoglycolate + H2O <=> Glycolate + Orthophosphate (R01334, EC 3.1.3.18). Catalysed by phosphoglycolate phosphatase: 9299396, 9306556.
